A KEGG organism pathway
Organism: Serratia marcescens SM39 (Prokaryotes > Bacteria > Enterobacteria > Serratia)
Projected from a reference pathway through KEGG orthologs, so not all of it need apply to this organism.

## Reaction sequence 1
(1) Phenylacetic acid => Phenylacetyl-CoA. ATP + Phenylacetic acid + CoA <=> AMP + Diphosphate + Phenylacetyl-CoA (R02539, EC 6.2.1.30). Catalysed by phenylacetate-CoA ligase: paaK (SM39_2564).
(2) Phenylacetyl-CoA => 2-(1,2-Epoxy-1,2-dihydrophenyl)acetyl-CoA. Phenylacetyl-CoA + Oxygen + NADPH + H+ <=> 2-(1,2-Epoxy-1,2-dihydrophenyl)acetyl-CoA + H2O + NADP+ (R09838, EC 1.14.13.149). Catalysed by ring-1,2-phenylacetyl-CoA epoxidase subunit PaaA: paaA (SM39_2554); ring-1,2-phenylacetyl-CoA epoxidase subunit PaaB: paaB (SM39_2555); ring-1,2-phenylacetyl-CoA epoxidase subunit PaaC: paaC (SM39_2556); ring-1,2-phenylacetyl-CoA epoxidase subunit PaaD: paaD (SM39_2557); ring-1,2-phenylacetyl-CoA epoxidase subunit PaaE: paaE (SM39_2558).
(3) 2-(1,2-Epoxy-1,2-dihydrophenyl)acetyl-CoA <=> 2-Oxepin-2(3H)-ylideneacetyl-CoA (R09837, EC 5.3.3.18). Catalysed by 2-(1,2-epoxy-1,2-dihydrophenyl)acetyl-CoA isomerase: paaG (SM39_2560).
(4) 2-Oxepin-2(3H)-ylideneacetyl-CoA => 3-Oxo-5,6-dehydrosuberyl-CoA semialdehyde. 2-Oxepin-2(3H)-ylideneacetyl-CoA + H2O <=> 3-Oxo-5,6-dehydrosuberyl-CoA semialdehyde (R09836, EC 3.3.2.12). Catalysed by oxepin-CoA hydrolase / 3-oxo-5,6-dehydrosuberyl-CoA semialdehyde dehydrogenase: paaZ (SM39_2553).
(5) 3-Oxo-5,6-dehydrosuberyl-CoA semialdehyde => 3-Oxo-5,6-dehydrosuberyl-CoA. 3-Oxo-5,6-dehydrosuberyl-CoA semialdehyde + NADP+ + H2O <=> 3-Oxo-5,6-dehydrosuberyl-CoA + NADPH + H+ (R09820, EC 1.2.1.91). Catalysed by oxepin-CoA hydrolase / 3-oxo-5,6-dehydrosuberyl-CoA semialdehyde dehydrogenase: paaZ.
(6) 3-Oxo-5,6-dehydrosuberyl-CoA => 5-Carboxy-2-pentenoyl-CoA. 3-Oxo-5,6-dehydrosuberyl-CoA + CoA <=> 5-Carboxy-2-pentenoyl-CoA + Acetyl-CoA (R09839, EC 2.3.1.223). Catalysed by 3-oxo-5,6-didehydrosuberyl-CoA/3-oxoadipyl-CoA thiolase: paaJ (SM39_2563); 2-(1,2-epoxy-1,2-dihydrophenyl)acetyl-CoA isomerase: paaG.
(7) 5-Carboxy-2-pentenoyl-CoA => (3S)-3-Hydroxyadipyl-CoA. 5-Carboxy-2-pentenoyl-CoA + H2O <=> (3S)-3-Hydroxyadipyl-CoA (R06942, EC 4.2.1.17). Catalysed by enoyl-CoA hydratase: paaF (SM39_2559).
(8) (3S)-3-Hydroxyadipyl-CoA => 3-Oxoadipyl-CoA. (3S)-3-Hydroxyadipyl-CoA + NAD+ <=> 3-Oxoadipyl-CoA + NADH + H+ (R06941, EC 1.1.1.157). Catalysed by 3-hydroxybutyryl-CoA dehydrogenase: SM39_4921, SM39_1299, paaH (SM39_2561).
(9) 3-Oxoadipyl-CoA => Succinyl-CoA. Succinyl-CoA + Acetyl-CoA <=> CoA + 3-Oxoadipyl-CoA (R00829, EC 2.3.1.174). Catalysed by 3-oxo-5,6-didehydrosuberyl-CoA/3-oxoadipyl-CoA thiolase: paaJ.

## Further reactions
- trans-Cinnamate => cis-3-(3-Carboxyethenyl)-3,5-cyclohexadiene-1,2-diol. trans-Cinnamate + Oxygen + NADH + H+ <=> cis-3-(3-Carboxyethenyl)-3,5-cyclohexadiene-1,2-diol + NAD+ (R06783, EC 1.14.12.19). Catalysed by 3-phenylpropionate/trans-cinnamate dioxygenase ferredoxin reductase component: SM39_3555.
- Phenylpropanoate => cis-3-(Carboxy-ethyl)-3,5-cyclo-hexadiene-1,2-diol. Phenylpropanoate + Oxygen + NADH + H+ <=> cis-3-(Carboxy-ethyl)-3,5-cyclo-hexadiene-1,2-diol + NAD+ (R06782, EC 1.14.12.19). Catalysed by 3-phenylpropionate/trans-cinnamate dioxygenase ferredoxin reductase component: SM39_3555.
- Phenylacetyl-CoA => Phenylacetic acid. Phenylacetyl-CoA + H2O <=> Phenylacetic acid + CoA (R09840, EC 3.1.2.-). Catalysed by acyl-CoA thioesterase: paaI (SM39_2562).
- Phenyllactate <=> Phenylpyruvate. Phenyllactate + NAD+ <=> Phenylpyruvate + NADH + H+ (R01370, EC 1.1.1.237). Catalysed by hydroxycarboxylate dehydrogenase B: SM39_1490.
- Phenylpyruvate <=> L-Phenylalanine. L-Phenylalanine + 2-Oxoglutarate <=> Phenylpyruvate + L-Glutamate (R00694, EC 2.6.1.1, 2.6.1.57, 2.6.1.9). Catalysed by aspartate aminotransferase: aspC (SM39_1183); histidinol-phosphate aminotransferase: hisC (SM39_1054); aromatic-amino-acid transaminase: tyrB (SM39_3901).
- D-Phenylalanine => Phenylpyruvate. D-Phenylalanine + H2O + Quinone <=> Phenylpyruvate + Ammonia + Hydroquinone (R01374, EC 1.4.5.1). Catalysed by D-amino-acid dehydrogenase: dadA (SM39_2217).
- Phenylacetaldehyde <=> Phenylacetic acid. Phenylacetaldehyde + NAD+ + H2O <=> Phenylacetic acid + NADH + H+ (R02536, EC 1.2.1.39). Catalysed by phenylacetaldehyde dehydrogenase: feaB (SM39_0303).
- L-Phenylalanine => N-Acetyl-L-phenylalanine. Acetyl-CoA + L-Phenylalanine <=> CoA + N-Acetyl-L-phenylalanine (R00693, EC 2.3.1.53). Catalysed by L-phenylalanine/L-methionine N-acetyltransferase: SM39_4122.
- L-Phenylalanine => 2-Phenylacetamide. L-Phenylalanine + Oxygen <=> 2-Phenylacetamide + CO2 (R00698, EC 1.11.1.21). Catalysed by catalase-peroxidase: katG (SM39_2712).
- Phenyllactate <=> Phenylpyruvate. Phenyllactate + NADP+ <=> Phenylpyruvate + NADPH + H+ (R01371, EC 1.1.1.237). Catalysed by hydroxycarboxylate dehydrogenase B: SM39_1490.
- Phenylethyl alcohol <=> Phenylacetaldehyde. Phenylethyl alcohol + NAD+ <=> Phenylacetaldehyde + NADH + H+ (R02611, EC 1.1.1.90). Catalysed by aryl-alcohol dehydrogenase: SM39_0589.

## Compounds on the reference map, across all species
Pyruvate; Acetyl-CoA; Succinate; L-Phenylalanine; L-Tyrosine; Acetaldehyde; Succinyl-CoA; Fumarate; Phenylpyruvate; trans-Cinnamate; Benzoyl-CoA; Phenylacetyl-CoA; 2-Hydroxy-2,4-pentadienoate; Phenylacetaldehyde; 4-Hydroxyphenylacetate; 3-(2-Hydroxyphenyl)propanoate; trans-2-Hydroxycinnamate; alpha-Oxo-benzeneacetic acid; 3-Oxoadipyl-CoA; D-Phenylalanine; 2-Phenylacetamide; 2-Hydroxy-3-phenylpropenoate; N-Acetyl-L-phenylalanine; 4-Hydroxy-2-oxopentanoate; 3-(2,3-Dihydroxyphenyl)propanoate; Phenylacetylglutamine; 2-Hydroxy-6-oxonona-2,4-diene-1,9-dioate; Phenethylamine; 3-Hydroxyphenylacetate; Phenylacetylglycine; Phenyllactate; Phenylpropanoate; 2-Hydroxyphenylacetate; Phenylethyl alcohol; 2,6-Dihydroxyphenylacetate; Phenylacetic acid; 3-(3-Hydroxyphenyl)propanoic acid; cis-3-(Carboxy-ethyl)-3,5-cyclo-hexadiene-1,2-diol; trans-3-Hydroxycinnamate; cis-3-(3-Carboxyethenyl)-3,5-cyclohexadiene-1,2-diol; trans-2,3-Dihydroxycinnamate; 2-Hydroxy-6-ketononatrienedioate; 5-Carboxy-2-pentenoyl-CoA; (3S)-3-Hydroxyadipyl-CoA; Phenylglyoxylyl-CoA; 3-Oxo-5,6-dehydrosuberyl-CoA; 3-Oxo-5,6-dehydrosuberyl-CoA semialdehyde; 2-Oxepin-2(3H)-ylideneacetyl-CoA; 2-(1,2-Epoxy-1,2-dihydrophenyl)acetyl-CoA

Name of this pathway: Phenylalanine metabolism - Serratia marcescens SM39
KEGG pathway smar00360
Class: Metabolism > Amino acid metabolism

## Modules complete in this genome
- Phenylacetate degradation, phenylaxetate => acetyl-CoA/succinyl-CoA (M00878)

## Related pathways
- Glycolysis / Gluconeogenesis; Citrate cycle (TCA cycle); Tyrosine metabolism; Benzoate degradation; Phenylalanine, tyrosine and tryptophan biosynthesis; Styrene degradation
